Path2Models BMID000000142616: Dioxin degradation
Organism: Saccharothrix espanaensis (strain ATCC 51144 / DSM 44229 / JCM 9112 / NBRC 15066 / NRRL 15764)
4 reactions and 1 gene.
The model assigns no subsystems; reactions are grouped by the KEGG pathway of their KEGG reaction, so a group may be only a fragment of its pathway. Arrows are two-way because the pipeline did not curate directions.

reaction | equation | compartment | EC | gene rule | PMID
biphenyl,NADH2:oxygen oxidoreductase (2,3-hydroxylating) | H(+) + NADH(2-) + biphenyl + dioxygen <-> (1S,2R)-3-phenylcyclohexa-3,5-diene-1,2-diol + NAD(+) | intracellular | 1.14.12.18 | BN6_62310 | -
biphenyl,NADH:oxygen oxidoreductase (2,3-hydroxylating) | H(+) + biphenyl + dioxygen + NADPH <-> (1S,2R)-3-phenylcyclohexa-3,5-diene-1,2-diol + NADP(+) | intracellular | 1.14.12.18 | BN6_62310 | -
R05262 | H(+) + dioxygen + NADPH + 4-chlorobiphenyl <-> NADP(+) + (1S,2R)-3-(4-chlorophenyl)cyclohexa-3,5-diene-1,2-diol | intracellular | 1.14.12.18 | BN6_62310 | -
biphenyl,NADH:oxygen oxidoreductase (2,3-hydroxylating) | H(+) + NADH(2-) + dioxygen + 4-chlorobiphenyl <-> (1S,2R)-3-(4-chlorophenyl)cyclohexa-3,5-diene-1,2-diol + NAD(+) | intracellular | 1.14.12.18 | BN6_62310 | -